Results_151012_glucose_0.25_iMM904_NADcorrected_1127_FTHFLm_YPD_g_m_n_c (tlawrence3/Tasmanian-Devil): Cofactor and Prosthetic Group Biosynthesis
Organism: Saccharomyces cerevisiae S288C
42 reactions and 33 genes.
The model file names no subsystems; reactions are grouped by the subsystem or pathway that their identifiers have in BiGG, VMH, KEGG or MetaCyc, so a group may be only a fragment of its pathway.

reaction | equation | compartment | EC | gene rule | PMID
4-amino-4-deoxychorismate synthase | chorismate + L_Glutamine -> 4 amino 4 deoxychorismate + L_Glutamate | cytosol | 2.6.1.85 | ABZ1 [YNR033W] | -
4-aminobenzoate synthase | 4 amino 4 deoxychorismate -> 4_Aminobenzoate + Pyruvate | cytosol | 4.1.3.38 | ABZ2 [YMR289W] | -
Dihydrofolate synthase | Dihydropteroate + L_Glutamate -> 7 8 Dihydrofolate | cytosol | 6.3.2.12, 6.3.2.17 | - | -
Gamma-glutamylcysteine synthetase | L_Cysteine + L_Glutamate -> gamma L Glutamyl L cysteine | cytosol | 6.3.2.2 | GSH1 [YJL101C] | -
Glutathione synthetase | gamma L Glutamyl L cysteine + Glycine -> Reduced_glutathione | cytosol | 6.3.2.3 | GSH2 [YOL049W] | -
Chorismate pyruvate lyase | chorismate -> 4_Hydroxybenzoate + Pyruvate | cytosol | 4.1.3.40 | - | -
3,4-Dihydroxy-2-butanone-4-phosphate synthase | D Ribulose 5 phosphate -> 3 4 dihydroxy 2 butanone 4 phosphate + Formate | cytosol | 4.1.99.12 | RIB3 [YDR487C] | -
Riboflavin synthase | 4 1 D Ribitylamino 5 aminouracil + 3 4 dihydroxy 2 butanone 4 phosphate -> 6 7 Dimethyl 8 1 D ribityl lumazine | cytosol | 2.5.1.78, 2.5.1.9 | RIB4 [YOL143C] | -
Riboflavin synthase | 2 6 7 Dimethyl 8 1 D ribityl lumazine -> 4 1 D Ribitylamino 5 aminouracil + Riboflavin | cytosol | 2.5.1.9 | RIB5 [YBR256C] | -
Riboflavin kinase | Riboflavin -> FMN | cytosol | 2.7.1.26 | FMN1 [YDR236C] | -
FMN adenylyltransferase | AMP + FMN -> Flavin adenine dinucleotide oxidized | cytosol | 2.7.7.2 | FAD1 [YDL045C] | -
GTP cyclohydrolase I | GMP -> 2 Amino 4 hydroxy 6 erythro 1 2 3 trihydroxypropyl dihydropteridine triphosphate + Formate | cytosol | 3.5.4.16 | FOL2 [YGR267C] | -
Dihydroneopterin triphosphate pyrophosphatase | 2 Amino 4 hydroxy 6 erythro 1 2 3 trihydroxypropyl dihydropteridine triphosphate -> Dihydroneopterin_monophosphate | cytosol | 3.6.1.67 | - | -
Dihydroneopterin monophosphate dephosphorylase | Dihydroneopterin_monophosphate -> Dihydroneopterin | cytosol | 3.6.1, 3.6.1.- | GET3 [YDL100C] | -
Hydroxyethylthiazole kinase | 4 Methyl 5 2 hydroxyethyl thiazole -> 4 Methyl 5 2 phosphoethyl thiazole | cytosol | 2.7.1.50 | THI6 [YPL214C] | -
Thiamine-phosphate diphosphorylase | 2 Methyl 4 amino 5 hydroxymethylpyrimidine diphosphate + 4 Methyl 5 2 phosphoethyl thiazole -> Thiamin_monophosphate | cytosol | 2.5.1.3 | THI6 [YPL214C] | -
Hydroxymethylpyrimidine kinase (ATP) | 4 Amino 5 hydroxymethyl 2 methylpyrimidine -> 4 Amino 2 methyl 5 phosphomethylpyrimidine | cytosol | 2.7.1.49 | THI20 [YOL055C] or THI21 [YPL258C] or THI22 [YPR121W] | -
Phosphomethylpyrimidine kinase | 4 Amino 2 methyl 5 phosphomethylpyrimidine -> 2 Methyl 4 amino 5 hydroxymethylpyrimidine diphosphate | cytosol | 2.7.4.7 | THI20 [YOL055C] or THI21 [YPL258C] | -
Isopentenyl-diphosphate D-isomerase | Isopentenyl_diphosphate <-> Dimethylallyl_diphosphate | cytosol | 5.3.3.2 | IDI1 [YPL117C] | -
Dimethylallyltranstransferase | Dimethylallyl_diphosphate + Isopentenyl_diphosphate -> Geranyl_diphosphate | cytosol | 2.5.1.1 | ERG20 [YJL167W] | -
Geranyltranstransferase | Geranyl_diphosphate + Isopentenyl_diphosphate -> Farnesyl_diphosphate | cytosol | 2.5.1.10 | ERG20 [YJL167W] | -
3-methyl-2-oxobutanoate hydroxymethyltransferase | 3 Methyl 2 oxobutanoate + 5 10 Methylenetetrahydrofolate -> 2_Dehydropantoate + 5 6 7 8 Tetrahydrofolate | cytosol | 2.1.2.11 | ECM31 [YBR176W] | -
2-dehydropantoate 2-reductase | 2_Dehydropantoate -> R Pantoate | cytosol | 1.1.1.169 | PAN5 [YHR063C] | -
Pantothenate synthase | beta_Alanine + R Pantoate -> R Pantothenate | cytosol | 6.3.2.1 | PAN6 [YIL145C] | -
Pantothenate kinase | R Pantothenate -> D 4 Phosphopantothenate | cytosol | 2.7.1.33 | CAB1 [YDR531W] | -
Phosphopantothenate-cysteine ligase | D 4 Phosphopantothenate + L_Cysteine -> N R 4 Phosphopantothenoyl L cysteine | cytosol | 6.3.2.5 | - | -
Phosphopantothenoylcysteine decarboxylase | N R 4 Phosphopantothenoyl L cysteine -> CO2 + Pantetheine 4 phosphate | cytosol | 4.1.1.36 | - | -
Pantetheine-phosphate adenylyltransferase | AMP + Pantetheine 4 phosphate -> Dephospho_CoA | cytosol | 2.7.7.3 | - | -
Dephospho-CoA kinase | Dephospho_CoA -> Coenzyme_A | cytosol | 2.7.1.24 | - | -
NAD kinase | Nicotinamide adenine dinucleotide -> Nicotinamide adenine dinucleotide phosphate | cytosol | 2.7.1.23 | UTR1 [YJR049C] or YEF1 [YEL041W] or POS5 [YPL188W] | -
NADP phosphatase | Nicotinamide adenine dinucleotide phosphate -> Nicotinamide adenine dinucleotide | cytosol | 3.1.3.-, 3.1.3.1, 3.1.3.2 | - | -
NAD synthase (nh3) | Deamino_NAD -> Nicotinamide adenine dinucleotide | cytosol | 6.3.1.5, 6.3.5.1 | QNS1 [YHR074W] | -
Nicotinamide-nucleotide adenylyltransferase | AMP + NMN -> Nicotinamide adenine dinucleotide | cytosol | 2.7.7.1, 2.7.7.18 | NMA1 [YLR328W] or NMA2 [YGR010W] | -
Nicotinate-nucleotide diphosphorylase (carboxylating) | 5 Phospho alpha D ribose 1 diphosphate + Quinolinate -> CO2 + Nicotinate D ribonucleotide | cytosol | 2.4.2.19 | BNA6 [YFR047C] | -
Pyrimidine phosphatase | 5 Amino 6 5 phosphoribitylamino uracil -> 4 1 D Ribitylamino 5 aminouracil | cytosol | 3.1.3.-, 3.1.3.104 | - | -
Porphobilinogen synthase | 2 5 Amino 4 oxopentanoate -> Porphobilinogen | cytosol | 4.2.1.24 | HEM2 [YGL040C] | -
Hydroxymethylbilane synthase | 4 Porphobilinogen -> Hydroxymethylbilane | cytosol | 2.5.1.61, 4.3.1.8 | HEM3 [YDL205C] | -
Uroporphyrinogen-III synthase | Hydroxymethylbilane -> Uroporphyrinogen_III | cytosol | 4.2.1.75 | HEM4 [YOR278W] | -
Uroporphyrinogen decarboxylase (uroporphyrinogen III) | Uroporphyrinogen_III -> 4 CO2 + Coproporphyrinogen_III | cytosol | 4.1.1.37 | HEM12 [YDR047W] | -
Coproporphyrinogen oxidase (O2 required) | Coproporphyrinogen_III -> 2 CO2 + Protoporphyrinogen_IX | cytosol | 1.3.3.3 | HEM13 [YDR044W] | -
Hypothetical enyme | Pyridoxamine 5 phosphate -> Pyridoxamine | cytosol | 3.1.3.74 | - | -
Pyridoxamine kinase | Pyridoxamine -> Pyridoxamine 5 phosphate | cytosol | 2.7.1.35 | - | -

Genes: ABZ2, ABZ1, HEM13, RIB3, ERG20, GET3, PAN5, FAD1, GSH1, GSH2, FOL2, THI6, HEM3, THI20, THI21, THI22, IDI1, ECM31, UTR1, YEF1, POS5, QNS1, NMA1, NMA2, BNA6, PAN6, CAB1, HEM2, FMN1, RIB4, RIB5, HEM4, HEM12